One subsystem of AGORA2 Enterococcus faecalis ERV31, a genome-scale metabolic model of Enterococcus faecalis ERV31, version 2.01: 7 reactions and 14 genes.

- Farnesyl diphosphate ⇌ alpha-Farnesene + Diphosphate in the cytosol. (2E,6E)-farnesyl-diphosphate diphosphate-lyase(alpha-farnesene-forming), encoded by WP_002357582.1 or HMPREF1332_RS05800.
- 2 H+ + Hydroxymethylglutaryl-CoA + 2 NADH → CoA + (R)-mevalonate + 2 NAD+ in the cytosol. Hydroxymethylglutaryl CoA reductase (ir) (EC 1.1.1.88), encoded by HMPREF1332_RS05180. MetaNetX MNXR14942.
- ATP + (R)-mevalonate → (R)-5-phosphonatomevalonate(3-) + ADP + H+ in the cytosol. Mevalonate Kinase (ATP) Cytosol, encoded by (HMPREF1332_RS01095 or WP_002383342.1) or (HMPREF1332_RS14700 or WP_002390906.1). MetaNetX MNXR3507.
- (R)-5-phosphonatomevalonate(3-) + ATP → (R)-5-Diphosphomevalonate + ADP in the cytosol. Phosphomevalonate Kinase, Cytosol, encoded by HMPREF1332_RS01105 or WP_002355777.1. MetaNetX MNXR69766.
- (R)-5-Diphosphomevalonate + ATP → ADP + CO2 + Isopentenyl diphosphate + phosphate in the cytosol. Diphosphomevalonate Decarboxylase, Cytosol, encoded by HMPREF1332_RS01100 or WP_002355778.1. MetaNetX MNXR68753.
- Isopentenyl diphosphate ⇌ Dimethylallyl diphosphate in the cytosol. Isopentenyl-Diphosphate D-Isomerase (EC 5.3.3.2), encoded by HMPREF1332_RS01110. Rhea 23287; KEGG R01123; MetaNetX MNXR100796.
- CoA + H+ + Hydroxymethylglutaryl-CoA ⇌ Acetoacetyl-CoA + Acetyl-CoA + H2O in the cytosol. Hydroxymethylglutaryl CoA synthase (EC 2.3.3.10), encoded by WP_002361740.1 or HMPREF1332_RS05170. MetaNetX MNXR100660.

Genes: HMPREF1332_RS01100, WP_002355778.1, WP_002357582.1, HMPREF1332_RS05800, HMPREF1332_RS05180, WP_002361740.1, HMPREF1332_RS05170, HMPREF1332_RS01110, HMPREF1332_RS01095, WP_002383342.1, HMPREF1332_RS14700, WP_002390906.1, HMPREF1332_RS01105, WP_002355777.1

Subsystem: Squalene and cholesterol synthesis